NAD salvage pathway II (PNC IV cycle) in Flavonifractor plautii
Subsystem of YL31 (AGStecher/OMM12-Resource), a genome-scale metabolic model of Flavonifractor plautii. It holds 5 reactions and 3 genes.

reaction | equation | compartment | EC | gene rule | PMID
rxn00076_c0: NAD+ phosphohydrolase | H2O + NAD => 2 H+ + AMP + Nicotinamide ribonucleotide | cytosol | 3.6.1.23, 3.6.1.9, 3.6.1.19 | QQR04488_1 | -
rxn01669_c0: Nicotinamide-D-ribonucleotide amidohydrolase | H2O + Nicotinamide ribonucleotide => NH3 + Nicotinate ribonucleotide | cytosol | 3.5.1.42 | QQR04322_1 | -
rxn00138_c0: deamido-NAD+:ammonia ligase (AMP-forming) | NH3 + ATP + Deamido-NAD => PPi + 2 H+ + NAD + AMP | cytosol | 6.3.5.1 | QQR07266_1 | -
rxn00190_c0: Deamido-NAD+:L-glutamine amido-ligase (AMP-forming) | H2O + ATP + L-Glutamine + Deamido-NAD => PPi + 2 H+ + NAD + L-Glutamate + AMP | cytosol | 6.3.5.1 | QQR07266_1 | -
rxn02154_c0: Deamino-NAD+ nucleotidohydrolase | H2O + Deamido-NAD => 2 H+ + AMP + Nicotinate ribonucleotide | cytosol | 3.6.1.23, 3.6.1.9, 3.6.1.19 | QQR04488_1 | -